Path2Models BMID000000142365: Thiamine metabolism
Organism: Escherichia coli LF82
14 reactions and 16 genes.
The model assigns no subsystems; reactions are grouped by the KEGG pathway of their KEGG reaction, so a group may be only a fragment of its pathway. Arrows are two-way because the pipeline did not curate directions.

1. L-cysteine:[ThiI] sulfurtransferase (MNXR48815_i), EC 2.8.1.7
   L-cysteine zwitterion + [Enzyme]-cysteine <-> L-alanine zwitterion + [Enzyme]-S-sulfanylcysteine  (intracellular)
   Genes: LF82_1122 or LF82_2205

2. R07461 (MNXR17315_i)
   [Enzyme]-S-sulfanylcysteine + C15813 <-> C15814  (intracellular)
   Genes: LF82_2252

3. ATP:4-methyl-5-(2-hydroxyethyl)-thiazole 2-phosphotransferase (MNXR2946_i), EC 2.7.1.50
   H(+) + ADP + 4-methyl-5-(2-phosphonatooxyethyl)thiazole(2-) <-> ATP + 5-(2-hydroxyethyl)-4-methylthiazole  (intracellular)
   Genes: LF82_2255 or MetaCyc_GJE3_2132_MONOMER

4. ATP:4-amino-2-methyl-5-phosphomethylpyrimidine phosphotransferase (MNXR55840_i), EC 2.7.4.7
   2-Methyl-4-amino-5-hydroxymethylpyrimidine diphosphate + ADP <-> ATP + 4-amino-2-methyl-5-phosphonatomethylpyrimidine(2-)  (intracellular)
   Genes: LF82_2247 or MetaCyc_GJE3_2131_MONOMER

5. ATP:4-amino-5-hydroxymethyl-2-methylpyrimidine 5-phosphotransferase (MNXR2985_i), EC 2.7.1.49
   H(+) + ADP + 4-amino-2-methyl-5-phosphonatomethylpyrimidine(2-) <-> ATP + 4-amino-5-hydroxymethyl-2-methylpyrimidine  (intracellular)
   Genes: LF82_2247 or MetaCyc_GJE3_2131_MONOMER

6. R03472 (MNXR15334_i)
   4-amino-5-hydroxymethyl-2-methylpyrimidine <-> 5-amino-1-(5-phosphonato-D-ribosyl)imidazol-3-ium  (intracellular)
   Genes: LF82_2246

7. 2-methyl-4-amino-5-hydroxymethylpyrimidine-diphosphate:4-methyl-5-(2-phosphoethyl)-thiazole 2-methyl-4-aminopyridine-5-methenyltransferase (MNXR55960_i), EC 2.5.1.3
   H(+) + 2-Methyl-4-amino-5-hydroxymethylpyrimidine diphosphate + 4-methyl-5-(2-phosphonatooxyethyl)thiazole(2-) <-> diphosphate(3-) + thiamine(1+) monophosphate(2-)  (intracellular)
   Genes: LF82_2248 or MetaCyc_GJE3_4078_MONOMER

8. ATP:[ThiS] adenylyltransferase (MNXR17314_i), EC 2.7.7.73
   diphosphate(3-) + C15813 <-> C15810 + ATP  (intracellular)
   Genes: LF82_2249

9. ATP:thiamin-phosphate phosphotransferase (MNXR55959_i), EC 2.7.4.16
   ATP + thiamine(1+) monophosphate(2-) <-> ADP + Thiamine diphosphate  (intracellular)
   Genes: LF82_2254 or MetaCyc_GJE3_397_MONOMER

10. Thiamin diphosphate phosphohydrolase (MNXR55934_i), EC 3.6.1.15
   H2O + Thiamine diphosphate <-> H(+) + thiamine(1+) monophosphate(2-) + phosphate  (intracellular)
   Genes: LF82_2254

11. ATP:thiamine phosphotransferase (MNXR59332_i), EC 2.7.1.89
   H(+) + thiamine(1+) monophosphate(2-) + ADP <-> ATP + Thiamine  (intracellular)
   Genes: LF82_2253

12. thiamin monophosphate phosphohydrolase (MNXR59333_i), EC 3.1.3.-
   H2O + thiamine(1+) monophosphate(2-) <-> phosphate + Thiamine  (intracellular)
   Genes: LF82_2253

13. 1-Deoxy-D-xylulose-5-phosphate pyruvate-lyase (carboxylating) (MNXR1819_i), EC 2.2.1.7
   H(+) + pyruvate + D-glyceraldehyde 3-phosphate <-> CO(2) + 1-deoxy-D-xylulose 5-phosphate(2-)  (intracellular)
   Genes: LF82_0536 or MetaCyc_GJE3_400_MONOMER

14. 2-(2-carboxy-4-methylthiazol-5-yl)ethyl phosphate isomerase (MNXR19154_i), EC 5.3.99.10
   2-(2-carboxy-4-methylthiazol-5-yl)ethyl phosphate <-> (R,Z)- 2-(2-carboxy-4-methylthiazol-5(2H)-ylidene)ethyl phosphate  (intracellular)

Genes: LF82_2254, MetaCyc_GJE3_397_MONOMER, LF82_2253, LF82_2252, LF82_1122, LF82_2205, LF82_2249, LF82_2246, LF82_2255, MetaCyc_GJE3_2132_MONOMER, LF82_2247, MetaCyc_GJE3_2131_MONOMER, LF82_2248, MetaCyc_GJE3_4078_MONOMER, LF82_0536, MetaCyc_GJE3_400_MONOMER